Murein Recycling in Barnesiella viscericola DSM 18177 C46 DSM 18177
Subsystem of EMBL GEMs Barnesiella viscericola DSM 18177 C46 DSM 18177, a genome-scale metabolic model of Barnesiella viscericola DSM 18177 C46 DSM 18177. It holds 25 reactions and 15 genes.
The model file names no subsystems; reactions are grouped by the subsystem or pathway that their identifiers have in BiGG, VMH, KEGG or MetaCyc, so a group may be only a fragment of its pathway.

reaction | equation | compartment | EC | gene rule | PMID
GlcNAc-anhMurNAc transport in via proton symport (periplasm) | N-Acetyl-D-glucosamine(anhydrous)N-Acetylmuramic acid [periplasm] + H+ [periplasm] => N-Acetyl-D-glucosamine(anhydrous)N-Acetylmuramic acid [cytosol] + H+ [cytosol] | several | - | BARVI_RS04145 [WP_025278015_1] or BARVI_RS13660 [WP_025278358_1] | -
N-Acetyl-D-glucosamine(anhydrous)N-Acetylmuramyl beta -1,4-N-acetylglucosaminidase | N-Acetyl-D-glucosamine(anhydrous)N-Acetylmuramic acid + H2O => N-Acetyl-D-glucosamine + 1,6-anhydrous-N-Acetylmuramate | cytosol | - | - | -
N-acetylglucosamine kinase | N-Acetyl-D-glucosamine + ATP => N-Acetyl-D-glucosamine 6-phosphate + ADP + H+ | cytosol | 2.7.1.59 | - | -
1,6-anhydrous-N-Acetylmuramate kinase | 1,6-anhydrous-N-Acetylmuramate + ATP + H2O => N-acetylmuramate 6-phosphate + ADP + H+ | cytosol | - | - | -
Murein D,D-endopeptidase (murein5px4p) (periplasm) | H2O + Two disacharide linked murein units, pentapeptide crosslinked tetrapeptide (A2pm->D-ala) (middle of chain) => Two linked disacharide pentapeptide and tetrapeptide murein units (uncrosslinked, middle of chain) | periplasm | - | dacB [WP_025279077_1] | -
Murein D,D-endopeptidase (murein4px4px4p) (periplasm) | H2O + Three disacharide linked murein units (tetrapeptide crosslinked tetrapeptide (A2pm->D-ala) & tetrapeptide corsslinked tetrapeptide (A2pm->D-ala)) (middle of chain) => Three disacharide linked murein units (tetrapeptide crosslinked tetrapeptide (A2pm->D-ala), one uncrosslinked tetrapaptide) (middle of chain) | periplasm | - | dacB [WP_025279077_1] | -
Murein lytic transglycosylase (murein4px4p4p) (periplasm) | Three disacharide linked murein units (tetrapeptide crosslinked tetrapeptide (A2pm->D-ala), one uncrosslinked tetrapaptide) (middle of chain) => N-Acetyl-D-glucosamine(anhydrous)N-Acetylmuramyl-tetrapeptide + Two disacharide linked murein units, tetrapeptide corsslinked tetrapeptide (A2pm->D-ala) (middle of chain) | periplasm | - | BARVI_RS09150 [WP_025278950_1] or BARVI_RS10470 [WP_025279202_1] | -
GlcNAc-anhMurNAc tetrapeptide transport in via proton symport (periplasm) | N-Acetyl-D-glucosamine(anhydrous)N-Acetylmuramyl-tetrapeptide [periplasm] + H+ [periplasm] => N-Acetyl-D-glucosamine(anhydrous)N-Acetylmuramyl-tetrapeptide [cytosol] + H+ [cytosol] | several | - | BARVI_RS04145 [WP_025278015_1] or BARVI_RS13660 [WP_025278358_1] | -
N-Acetyl-D-glucosamine(anhydrous)N-Acetylmuramyl-tetrapeptide amidase | N-Acetyl-D-glucosamine(anhydrous)N-Acetylmuramyl-tetrapeptide + H2O => L-alanine-D-glutamate-meso-2,6-diaminoheptanedioate-D-alanine + N-Acetyl-D-glucosamine(anhydrous)N-Acetylmuramic acid | cytosol | - | BARVI_RS12775 [WP_025279575_1] | -
Tetrapeptide L,D-carboxypeptidase | L-alanine-D-glutamate-meso-2,6-diaminoheptanedioate-D-alanine + H2O => L-alanine-D-glutamate-meso-2,6-diaminoheptanedioate + D-Alanine | cytosol | - | BARVI_RS06165 [WP_084547007_1] | -
L-alanyl-gamma-D-glutamyl-meso-diaminopimelate hydrolase | L-alanine-D-glutamate-meso-2,6-diaminoheptanedioate + H2O => Meso-2,6-Diaminoheptanedioate + L-alanine-D-glutamate | cytosol | - | - | -
L-alanyl-gamma-glutamate epimerase | L-alanine-D-glutamate <=> L-alanine-L-glutamate | cytosol | 5.1.1.20 | BARVI_RS01465 [WP_025277518_1] | -
L-alanyl-gamma-L-glutamate peptidase | L-alanine-L-glutamate + H2O => L-Alanine + L-Glutamate | cytosol | 3.4.13.18 | BARVI_RS04690 [WP_025278118_1] | -
N-Acetyl-D-glucosamine(anhydrous)N-Acetylmuramyl-tetrapeptide L,D-carboxypeptidase | N-Acetyl-D-glucosamine(anhydrous)N-Acetylmuramyl-tetrapeptide + H2O => D-Alanine + N-Acetyl-D-glucosamine(anhydrous)N-Acetylmuramyl-tripeptide | cytosol | - | BARVI_RS06165 [WP_084547007_1] | -
N-Acetyl-D-glucosamine(anhydrous)N-Acetylmuramyl-tripeptide amidase | N-Acetyl-D-glucosamine(anhydrous)N-Acetylmuramyl-tripeptide + H2O => L-alanine-D-glutamate-meso-2,6-diaminoheptanedioate + N-Acetyl-D-glucosamine(anhydrous)N-Acetylmuramic acid | cytosol | - | BARVI_RS12775 [WP_025279575_1] | -
N-Acetyl-D-glucosamine(anhydrous)N-Acetylmuramyl-tetrapeptide beta -1,4-N-acetylglucosaminidase | N-Acetyl-D-glucosamine(anhydrous)N-Acetylmuramyl-tetrapeptide + H2O => N-Acetyl-D-glucosamine + 1,6-anhydrous-N-Acetylmuramyl-tetrapeptide | cytosol | - | - | -
Anhydrous-N-Acetylmuramyl-tetrapeptide amidase | 1,6-anhydrous-N-Acetylmuramyl-tetrapeptide + H2O => L-alanine-D-glutamate-meso-2,6-diaminoheptanedioate-D-alanine + 1,6-anhydrous-N-Acetylmuramate | cytosol | - | BARVI_RS12775 [WP_025279575_1] | -
Anhydrous-N-Acetylmuramyl-tetrapeptide L,D-carboxypeptidase | 1,6-anhydrous-N-Acetylmuramyl-tetrapeptide + H2O => D-Alanine + 1,6-anhydrous-N-Acetylmuramyl-tripeptide | cytosol | - | BARVI_RS06165 [WP_084547007_1] | -
Anhydrous-N-Acetylmuramyl-tripeptide amidase | 1,6-anhydrous-N-Acetylmuramyl-tripeptide + H2O => L-alanine-D-glutamate-meso-2,6-diaminoheptanedioate + 1,6-anhydrous-N-Acetylmuramate | cytosol | - | BARVI_RS12775 [WP_025279575_1] | -
Murein D,D-endopeptidase (murein4px4p) (periplasm) | H2O + Two disacharide linked murein units, tetrapeptide corsslinked tetrapeptide (A2pm->D-ala) (middle of chain) => Two linked disacharide tetrapeptide murein units (uncrosslinked, middle of chain) | periplasm | - | dacB [WP_025279077_1] | -
Murein lytic transglycosylase (murein4p4p) (periplasm) | Two linked disacharide tetrapeptide murein units (uncrosslinked, middle of chain) => 2 N-Acetyl-D-glucosamine(anhydrous)N-Acetylmuramyl-tetrapeptide | periplasm | - | BARVI_RS09150 [WP_025278950_1] or BARVI_RS10470 [WP_025279202_1] | -
Murein L,D-endopeptidase (murein5px3p) (periplasm) | H2O + Two disacharide linked murein units, pentapeptide corsslinked tripeptide (A2pm->A2pm) (middle of chain) => Two linked disacharide pentapeptide and tripeptide murein units (uncrosslinked, middle of chain) | periplasm | - | sppA [WP_025277864_1] or WP_025278073.1 or BARVI_RS05205 [WP_025278220_1] or BARVI_RS05455 [WP_025278268_1] or BARVI_RS07905 [WP_025278715_1] or BARVI_RS09440 [WP_025279006_1] | -
Murein lytic transglycosylase (murein4p3p) (periplasm) | Two linked disacharide tetrapeptide and tripeptide murein units (uncrosslinked, middle of chain) => N-Acetyl-D-glucosamine(anhydrous)N-Acetylmuramyl-tripeptide + N-Acetyl-D-glucosamine(anhydrous)N-Acetylmuramyl-tetrapeptide | periplasm | - | BARVI_RS09150 [WP_025278950_1] or BARVI_RS10470 [WP_025279202_1] | -
GlcNAc-anhMurNAc tripeptide transport in via proton symport (periplasm) | N-Acetyl-D-glucosamine(anhydrous)N-Acetylmuramyl-tripeptide [periplasm] + H+ [periplasm] => N-Acetyl-D-glucosamine(anhydrous)N-Acetylmuramyl-tripeptide [cytosol] + H+ [cytosol] | several | - | BARVI_RS04145 [WP_025278015_1] or BARVI_RS13660 [WP_025278358_1] | -
Murein lytic transglycosylase (murein3p3p) (periplasm) | Two linked disacharide tripeptide murein units (uncrosslinked, middle of chain) => 2 N-Acetyl-D-glucosamine(anhydrous)N-Acetylmuramyl-tripeptide | periplasm | - | BARVI_RS09150 [WP_025278950_1] or BARVI_RS10470 [WP_025279202_1] | -

Genes: BARVI_RS06165, BARVI_RS12775, BARVI_RS04145, BARVI_RS13660, BARVI_RS01465, BARVI_RS04690, dacB, sppA, WP_025278073.1, BARVI_RS05205, BARVI_RS05455, BARVI_RS07905, BARVI_RS09440, BARVI_RS09150, BARVI_RS10470